Purine Metabolism in Mycobacterium tuberculosis H37Rv
Subsystem of iNJ661 (SBRG/bigg_models), a genome-scale metabolic model of Mycobacterium tuberculosis H37Rv. It holds 49 reactions and 59 genes.

reaction | equation | compartment | EC | gene rule | PMID
SADT: Sulfate adenylyltransferase | H+ + ATP + Sulfate → Adenosine 5'-phosphosulfate + Diphosphate | cytosol | 2.7.7.4 | Rv1286 and cysD | -
ADSK: Adenylyl-sulfate kinase | Adenosine 5'-phosphosulfate + ATP → H+ + ADP + 3'-Phosphoadenylyl sulfate | cytosol | 2.7.1.25 | Rv1286 and cysD | -
RNDR4: Ribonucleoside-diphosphate reductase (UDP) | UDP + Reduced thioredoxin → dUDP + Oxidized thioredoxin + H2O | cytosol | 1.17.4.1 | nrdF1 and nrdZ | -
RNDR3: Ribonucleoside-diphosphate reductase (CDP) | Reduced thioredoxin + CDP → H2O + Oxidized thioredoxin + dCDP | cytosol | 1.17.4.1 | nrdF2 and nrdE or nrdF2 and nrdE | -
RNDR2: Ribonucleoside-diphosphate reductase (GDP) | Reduced thioredoxin + GDP → Oxidized thioredoxin + H2O + dGDP | cytosol | 1.17.4.1 | nrdF2 and nrdE or nrdF2 and nrdE | -
DGK1: Deoxyguanylate kinase (dGMP:ATP) | ATP + dGMP ⇌ ADP + dGDP | cytosol | 2.7.4.12, 2.7.4.13, 2.7.4.8 | gmk | -
RNDR1: Ribonucleoside-diphosphate reductase (ADP) | Reduced thioredoxin + ADP → Oxidized thioredoxin + dADP + H2O | cytosol | 1.17.4.1 | nrdF1 and nrdZ | -
PUNP7: Purine-nucleoside phosphorylase (Xanthosine) | Phosphate + Xanthosine ⇌ alpha-D-Ribose 1-phosphate + Xanthine | cytosol | 2.4.2.-, 2.4.2.1 | deoD | -
PUNP5: Purine-nucleoside phosphorylase (Inosine) | Phosphate + Inosine ⇌ Hypoxanthine + alpha-D-Ribose 1-phosphate | cytosol | 2.4.2.1, 2.4.2.15 | deoD | -
PUNP6: Purine-nucleoside phosphorylase (Deoxyinosine) | Deoxyinosine + Phosphate ⇌ Hypoxanthine + 2-Deoxy-D-ribose 1-phosphate | cytosol | 2.4.2.1, 2.4.2.4 | deoD | -
PUNP4: Purine-nucleoside phosphorylase (Deoxyguanosine) | Phosphate + Deoxyguanosine ⇌ 2-Deoxy-D-ribose 1-phosphate + Guanine | cytosol | 2.4.2.1, 2.4.2.4 | deoD | -
PUNP2: Purine-nucleoside phosphorylase (Deoxyadenosine) | Deoxyadenosine + Phosphate ⇌ 2-Deoxy-D-ribose 1-phosphate + Adenine | cytosol | 2.4.2.1 | deoD | -
TMDPP: Thymidine phosphorylase | Phosphate + Thymidine ⇌ 2-Deoxy-D-ribose 1-phosphate + Thymine | cytosol | 2.4.2.2, 2.4.2.4 | deoA | -
PUNP1: Purine-nucleoside phosphorylase (Adenosine) | Phosphate + Adenosine ⇌ Adenine + alpha-D-Ribose 1-phosphate | cytosol | 2.4.2.1 | deoD | -
ADPT: Adenine phosphoribosyltransferase | 5-Phospho-alpha-D-ribose 1-diphosphate + Adenine → Diphosphate + AMP | cytosol | 2.4.2.7, 2.4.2.8 | apt | -
PUNP3: Purine-nucleoside phosphorylase (Guanosine) | Guanosine + Phosphate ⇌ Guanine + alpha-D-Ribose 1-phosphate | cytosol | 2.4.2.1, 2.4.2.15 | deoD | -
HXPRT: Hypoxanthine phosphoribosyltransferase (Hypoxanthine) | 5-Phospho-alpha-D-ribose 1-diphosphate + Hypoxanthine → Diphosphate + IMP | cytosol | 2.4.2.8 | hpt | -
IMPD: IMP dehydrogenase | H2O + IMP + NAD+ → Xanthosine 5'-phosphate + H+ + NADH | cytosol | 1.1.1.205 | guaB3 and guaB1 and guaB2 | -
GMPS2: GMP synthase | Xanthosine 5'-phosphate + H2O + L-Glutamine + ATP → L-Glutamate + GMP + AMP + 2 H+ + Diphosphate | cytosol | 6.3.5.2 | guaA | -
GK1: Guanylate kinase (GMP:ATP) | GMP + ATP ⇌ GDP + ADP | cytosol | 2.7.4.8 | gmk | -
IMPC: IMP cyclohydrolase | H2O + IMP ⇌ 5-Formamido-1-(5-phospho-D-ribosyl)imidazole-4-carboxamide | cytosol | 2.1.2.3, 3.5.4.10 | purH | -
AICART2 | Formate + ATP + 5-Amino-1-(5-Phospho-D-ribosyl)imidazole-4-carboxamide ⇌ 5-Formamido-1-(5-phospho-D-ribosyl)imidazole-4-carboxamide + ADP + Phosphate | cytosol | 6.3.4.23 | - | -
AICART: Phosphoribosylaminoimidazolecarboxamide formyltransferase | 5-Amino-1-(5-Phospho-D-ribosyl)imidazole-4-carboxamide + 10-Formyltetrahydrofolate ⇌ 5-Formamido-1-(5-phospho-D-ribosyl)imidazole-4-carboxamide + 5,6,7,8-Tetrahydrofolate | cytosol | 2.1.2.3 | purH | -
GARFT: Phosphoribosylglycinamide formyltransferase | N1-(5-Phospho-D-ribosyl)glycinamide + 10-Formyltetrahydrofolate ⇌ H+ + 5,6,7,8-Tetrahydrofolate + N2-Formyl-N1-(5-phospho-D-ribosyl)glycinamide | cytosol | 2.1.2.2 | (purT) or (purN) | -
PRFGS: Phosphoribosylformylglycinamidine synthase | H2O + ATP + L-Glutamine + N2-Formyl-N1-(5-phospho-D-ribosyl)glycinamide → L-Glutamate + 2-(Formamido)-N1-(5-phospho-D-ribosyl)acetamidine + H+ + Phosphate + ADP | cytosol | 6.3.5.3 | purQ and purL | -
PRAIS: Phosphoribosylaminoimidazole synthase | 2-(Formamido)-N1-(5-phospho-D-ribosyl)acetamidine + ATP → 2 H+ + Phosphate + ADP + 5-amino-1-(5-phospho-D-ribosyl)imidazole | cytosol | 6.3.3.1 | purM | -
AIRCr: Phosphoribosylaminoimidazole carboxylase | 5-amino-1-(5-phospho-D-ribosyl)imidazole + CO2 ⇌ H+ + 5-amino-1-(5-phospho-D-ribosyl)imidazole-4-carboxylate | cytosol | 4.1.1.21 | purK and pmmA or purK and purE | -
PRASCS | L-Aspartate + ATP + 5-amino-1-(5-phospho-D-ribosyl)imidazole-4-carboxylate ⇌ H+ + ADP + (S)-2-[5-Amino-1-(5-phospho-D-ribosyl)imidazole-4-carboxamido]succinate + Phosphate | cytosol | - | purC | -
ADSL2r: Adenylosuccinate lyase | (S)-2-[5-Amino-1-(5-phospho-D-ribosyl)imidazole-4-carboxamido]succinate ⇌ Fumarate + 5-Amino-1-(5-Phospho-D-ribosyl)imidazole-4-carboxamide | cytosol | 4.3.2.2 | (purB or purB) or (purB or purB) | -
ADSL1r: Adenylsuccinate lyase | N6-(1,2-Dicarboxyethyl)-AMP ⇌ AMP + Fumarate | cytosol | 4.3.2.2 | (purB or purB) or (purB or purB) | -
ADSS: Adenylosuccinate synthase | L-Aspartate + GTP + IMP → 2 H+ + N6-(1,2-Dicarboxyethyl)-AMP + GDP + Phosphate | cytosol | 6.3.4.4 | purA | -
PPK2: Polyphosphate kinase | ATP + Diphosphate → Inorganic triphosphate + ADP | cytosol | - | ppk1 | -
ADK2: Adenylate kinase (Inorganic triphosphate) | Inorganic triphosphate + AMP ⇌ ADP + Diphosphate | cytosol | 2.7.4.3 | adk | -
UREA: Urease | Urea + H2O + 2 H+ → 2 Ammonium + CO2 | cytosol | 3.5.1.5 | ureA and ureC and ureB | -
GUACYC: Guanylate cyclase | GTP → 3',5'-Cyclic GMP + Diphosphate | cytosol | 4.6.1.1, 4.6.1.2 | Rv2435c | -
PDE4: 3',5'-cyclic-nucleotide phosphodiesterase | 3',5'-Cyclic GMP + H2O → GMP + H+ | cytosol | 3.1.4.17, 3.1.4.35 | Rv0805 | -
GTPH1: GTP diphosphohydrolase | 2 H2O + GTP → 2 H+ + GMP + 2 Phosphate | cytosol | 3.6.1.5 | relA | -
GTPDPK: GTP diphosphokinase | ATP + GTP → H+ + Guanosine 3'-diphosphate 5'-triphosphate + AMP | cytosol | 2.7.6.5 | relA | -
GLUPRT: Glutamine phosphoribosyldiphosphate amidotransferase | H2O + L-Glutamine + 5-Phospho-alpha-D-ribose 1-diphosphate → 5-Phospho-beta-D-ribosylamine + Diphosphate + L-Glutamate | cytosol | 2.4.2.14 | (hisH) or (purF) | -
PRAGSr: Phosphoribosylglycinamide synthase | Glycine + 5-Phospho-beta-D-ribosylamine + ATP ⇌ N1-(5-Phospho-D-ribosyl)glycinamide + H+ + ADP + Phosphate | cytosol | 6.3.4.13 | purD | -
NTPTP2: Nucleoside triphosphate tripolyhydrolase | GTP + H2O → Inorganic triphosphate + Guanosine | cytosol | - | dgt | -
NTPTP1: Nucleoside triphosphate tripolyhydrolase | H2O + dGTP → Deoxyguanosine + Inorganic triphosphate | cytosol | 3.1.5.1 | dgt | -
CYO1b | 0.5 O2 + 2 Ferrocytochrome c → 2 Ferricytochrome c + H2O | cytosol | - | ctaE and Rv1451 and ctaD and ctaC | -
ATPS4r: ATP synthase (four protons for one ATP) | 4 H+ [extracellular] + ADP [cytosol] + Phosphate [cytosol] ⇌ H2O [cytosol] + 3 H+ [cytosol] + ATP [cytosol] | several | 3.6.3.14 | atpF and atpG and atpB and atpH and atpE and atpD and atpC and atpA | -
ADNCYC: Adenylate cyclase | ATP → cAMP + Diphosphate | cytosol | 4.6.1.1 | (Rv1264 or Rv1320c and Rv1319c and Rv1318c or Rv1647 or cya) or (Rv2435c) | -
PDE1: 3',5'-cyclic-nucleotide phosphodiesterase | H2O + cAMP → H+ + AMP | cytosol | 3.1.4.17, 3.1.4.53 | Rv0805 | -
ADK1: Adenylate kinase | AMP + ATP ⇌ 2 ADP | cytosol | 2.7.4.3 | adk | -
ADA: Adenosine deaminase | H+ + Adenosine + H2O → Ammonium + Inosine | cytosol | 3.5.4.4 | add | -
INSH: Inosine hydrolase | H2O + Inosine → Hypoxanthine + D-Ribose | cytosol | 3.2.2.1, 3.2.2.2, 3.2.2.8 | iunH | -

Genes: Rv1286, cysD, nrdF1, nrdZ, nrdF2, nrdE, deoD, purQ, purL, purC, purM, purD, ppk1, Rv0805, ureA, ureC, ureB, deoA, iunH, guaB3, guaB1, guaB2, purH, hpt, Rv2435c, relA, guaA, hisH, purF, gmk, purT, purN, dgt, ctaE, Rv1451, ctaD, ctaC, atpF, atpG, atpB, atpH, atpE, atpD, atpC, atpA, purK, pmmA, purE, purA, purB, apt, Rv1264, Rv1320c, Rv1319c, Rv1318c, Rv1647, cya, adk, add